Terpenoid backbone biosynthesis in Escherichia coli DEC10F
Subsystem of AGORA2 Escherichia coli DEC10F, a genome-scale metabolic model of Escherichia coli DEC10F, version 2.01. It holds 20 reactions and 15 genes.

1. 1-deoxy-D-xylulose 5-phosphate synthase, EC 4.1.3.37
   Glyceraldehyde 3-phosphate + proton + Pyruvate → Carbon dioxide + 1-deoxy-D-xylulose 5-phosphate  (cytosol)
   Genes: 868185.3.771.peg

2. 1-deoxy-D-xylulose reductoisomerase, reversible, EC 1.1.1.267
   1-deoxy-D-xylulose 5-phosphate + proton + Nicotinamide adenine dinucleotide phosphate - reduced ⇌ 2-C-methyl-D-erythritol 4-phosphate + Nicotinamide adenine dinucleotide phosphate  (cytosol)
   Genes: BD14_RS24540 or WP_000811923.1

3. 2-C-methyl-D-erythritol 4-phosphate cytidylyltransferase, EC 2.7.7.60
   2-C-methyl-D-erythritol 4-phosphate + CTP + proton → 4-(cytidine 5-diphospho)-2-C-methyl-D-erythritol + Diphosphate  (cytosol)
   Genes: WP_000246138.1 or BD14_RS09055

4. 4-(cytidine 5-diphospho)-2-C-methyl-D-erythritol kinase, EC 2.7.1.148
   4-(cytidine 5-diphospho)-2-C-methyl-D-erythritol + ATP → 2-phospho-4-(cytidine 5-diphospho)-2-C-methyl-D-erythritol + ADP + proton  (cytosol)

5. 2-C-methyl-D-erythritol 2,4-cyclodiphosphate synthase, EC 4.6.1.12
   2-phospho-4-(cytidine 5-diphospho)-2-C-methyl-D-erythritol → 2-C-methyl-D-erythritol 2,4-cyclodiphosphate + CMP  (cytosol)
   Genes: BD14_RS09060 or WP_001219242.1

6. 2C-methyl-D-erythritol 2,4 cyclodiphosphate dehydratase, EC 1.17.7.1
   2-C-methyl-D-erythritol 2,4-cyclodiphosphate + Nicotinamide adenine dinucleotide - reduced → 1-hydroxy-2-methyl-2-(E)-butenyl 4-diphosphate + Water + Nicotinamide adenine dinucleotide  (cytosol)
   Genes: BD14_RS10075

7. 1-hydroxy-2-methyl-2-(E)-butenyl 4-diphosphate reductase (dmpp), EC 1.17.1.2
   1-hydroxy-2-methyl-2-(E)-butenyl 4-diphosphate + proton + Nicotinamide adenine dinucleotide - reduced → Dimethylallyl diphosphate + Water + Nicotinamide adenine dinucleotide  (cytosol)
   Genes: BD14_RS25240 or WP_001166395.1

8. Dimethylallyl-diphosphate:aspulvinone-E dimethylallyltransferase
   Aspulvinone E + 2 Dimethylallyl diphosphate ⇌ Aspulvinone H + 2 Diphosphate  (cytosol)
   Genes: BD14_RS01875

9. 4-hydroxy-3-methylbut-2-enyl diphosphate reductase (NADP), reversible, EC 1.17.1.2
   1-hydroxy-2-methyl-2-(E)-butenyl 4-diphosphate + proton + Nicotinamide adenine dinucleotide phosphate - reduced ⇌ Dimethylallyl diphosphate + Water + Nicotinamide adenine dinucleotide phosphate  (cytosol)
   Genes: BD14_RS25240 or WP_001166395.1

10. dimethylallyl-diphosphate:leachianone-G 2-dimethylallyltransferase
   Dimethylallyl diphosphate + Leachianone G ⇌ Diphosphate + Sophoraflavanone G  (cytosol)
   Genes: BD14_RS26375

11. dimethylallyl-diphosphate:naringenin 8-dimethylallyltransferase
   Dimethylallyl diphosphate + Naringenin ⇌ Flavaprenin + Diphosphate  (cytosol)
   Genes: BD14_RS04385

12. 1-hydroxy-2-methyl-2-(E)-butenyl 4-diphosphate reductase (ipdp), EC 1.17.1.2
   1-hydroxy-2-methyl-2-(E)-butenyl 4-diphosphate + proton + Nicotinamide adenine dinucleotide - reduced → Water + Isopentenyl diphosphate + Nicotinamide adenine dinucleotide  (cytosol)
   Genes: BD14_RS25240 or WP_001166395.1

13. geranylgeranyltranstransferase, EC 2.5.1.81
   2-trans,6-trans,10-trans-geranylgeranyl diphosphate(3-) + Isopentenyl diphosphate → all-trans-Pentaprenyl diphosphate + Diphosphate  (cytosol)
   Genes: BD14_RS06160

14. trans-pentaprenyltranstransferase, EC 2.5.1.90
   Isopentenyl diphosphate + all-trans-Pentaprenyl diphosphate → all-trans-Hexaprenyl diphosphate + Diphosphate  (cytosol)
   Genes: BD14_RS06160

15. trans-hexaprenyltranstransferase, EC 2.5.1.30
   all-trans-Hexaprenyl diphosphate + Isopentenyl diphosphate → all-trans-Heptaprenyl diphosphate + Diphosphate  (cytosol)
   Genes: BD14_RS06160

16. all-trans-Heptaprenyltransferase, EC 2.5.1.90
   all-trans-Heptaprenyl diphosphate + Isopentenyl diphosphate → all-trans-Octaprenyl diphosphate + Diphosphate  (cytosol)
   Genes: BD14_RS06160

17. prenyl transferase, EC 2.5.1.30
   Farnesyl diphosphate + 4 Isopentenyl diphosphate → all-trans-Heptaprenyl diphosphate + 4 Diphosphate  (cytosol)

18. isopentenyl-diphosphateNAD(P)+ oxidoreductase, EC 1.17.1.2
   1-hydroxy-2-methyl-2-(E)-butenyl 4-diphosphate + proton + Nicotinamide adenine dinucleotide phosphate - reduced → Water + Isopentenyl diphosphate + Nicotinamide adenine dinucleotide phosphate  (cytosol)
   Genes: BD14_RS25240 or WP_001166395.1

19. S-prenyl-L-cysteine:oxygen oxidoreductase
   Water + O2 + Prenyl-L-cysteine → L-cysteine + Hydrogen peroxide + Prenal  (cytosol)
   Genes: WP_001295196.1

20. solanesyl-diphosphate:4-hydroxybenzoate nonaprenyltransferase
   4-hydroxybenzoate + all-trans-Nonaprenyl diphosphate; solanesyl diphosphate ⇌ Nonaprenyl-4-hydroxybenzoate + Diphosphate  (cytosol)
   Genes: BD14_RS01875

Genes: BD14_RS01875, BD14_RS25240, WP_001166395.1, BD14_RS24540, WP_000811923.1, 868185.3.771.peg, BD14_RS06160, BD14_RS26375, BD14_RS10075, BD14_RS09060, WP_001219242.1, WP_000246138.1, BD14_RS09055, BD14_RS04385, WP_001295196.1